blankName (saracardoso/Metabolic_Models): Phenylalanine metabolism
Organism: Homo sapiens
6 reactions and 3 genes.

- AKG + phenylalanine <-> glutamate + phenylpyruvate in the mitochondria. Phenylalanine Transaminase, Mitochondrial (EC 2.6.1.58), encoded by GOT2 or TAT.
- NAD+ + Phenyllactate -> H+ + NADH + phenylpyruvate in the cytosol. Formation of Phenyl-Lactate (EC 1.1.1.28), no gene assigned. Closed in the default model.
- H+ + NADPH + O2 + 3-(3-Hydroxy-Phenyl)Propionate -> H2O + NADP+ + 3-(3-Hydroxy-Phenyl)Propionate Hydroxy Derivative in the cytosol. Hydroxylation of 3- (3-Hydroxyphenyl)Propionate (EC 3.1.1.4), no gene assigned. PMID 11375750.
- UDP-glucuronate + 3-(3-Hydroxy-Phenyl)Propionate Hydroxy Derivative -> H+ + UDP + 3-(3-Hydroxy-Phenyl)Propionate Hydroxy Derivative Glucuronide in the cytosol. Glucuronidation of 3- (3-Hydroxyphenyl)Propionate Hydroxy Derivative, no gene assigned. PMID 11375750.
- ATP + CoA + phenylacetate -> AMP + PPi + phenylacetyl-CoA in the mitochondria. Phenylacetate Coenzyme A Ligase, Mitochondrial, no gene assigned. Closed in the default model.
- glycine + phenylacetyl-CoA -> CoA + H+ + phenylacetylglycine in the mitochondria. Glycine-N-Acetyltransferase, encoded by GLYAT. PMID 18854818, 21591676. Closed in the default model.

Genes: GOT2, TAT, GLYAT